One subsystem of 286636.3 (emmamglass/PATHGENN), a genome-scale metabolic model of Streptococcus pyogenes MGAS10394: 9 reactions and 18 genes.
The model file names no subsystems; reactions are grouped by the subsystem or pathway that their identifiers have in BiGG, VMH, KEGG or MetaCyc, so a group may be only a fragment of its pathway.
Gene identifiers with a prefix, such as vpn:A21D_03240, appear to be sequence matches in KEGG and can belong to other species.

reaction | equation | compartment | EC | gene rule | PMID
Glyoxalase Ii | (R)-S-Lactoylglutathione + H2O <=> D-Lactate + GSH + H+ | cytosol | 3.1.2.6 | vpn:A21D_03240 or sedi:EBB79_16295 or phx:KGNDJEFE_00345 or ccb:Clocel_2069 or spa:M6_Spy0554 | -
(R)-S-Lactoylglutathione methylglyoxal-lyase (isomerizing) | (R)-S-Lactoylglutathione <=> 2-Oxopropanal + GSH | cytosol | 4.4.1.5 | spy:SPy_0511 or aua:M673_00865 | -
Acylphosphatase | H2O + Acetylphosphate => Phosphate + Acetate + H+ | cytosol | 3.6.1.7 | spm:spyM18_0405 | -
'malic' enzyme | L-Malate + NAD <=> NADH + CO2 + Pyruvate | cytosol | 1.1.1.38, 1.1.1.39 | spa:M6_Spy0831 | -
Ppdk | ATP + Phosphate + Pyruvate => Phosphoenolpyruvate + PPi + AMP + 2 H+ | cytosol | 2.7.9.1 | sda:GGS_1655 | -
Phosphoenolpyruvate Carboxylase | H2O + CO2 + Phosphoenolpyruvate <=> Phosphate + Oxaloacetate + H+ | cytosol | 4.1.1.31 | spa:M6_Spy0526 | -
Oxaloacetate Carboxy-Lyase (Pyruvate-Forming) | Oxaloacetate + H+ => Pyruvate + CO2 | cytosol | 1.1.1.38, 1.1.1.40, 4.1.1.112 | spy:SPy_1175 or spa:M6_Spy0898 or spg:SpyM3_0822 or mej:Q7A_2131 | -
Pyruvate Formate Lyase | CoA + Pyruvate <=> Acetyl-CoA + Formate | cytosol | 2.3.1.54 | spy:SPy_1849 or spf:SpyM51706 | -
NTP:pyruvate O2-phosphotransferase | NTP + Pyruvate <=> NDP + Phosphoenolpyruvate + H+ | cytosol | 2.7.1.40 | spa:M6_Spy0975 | -

Subsystem: Pyruvate metabolism